Lactobacillus murinus strain EF-1 (Tjmoutinho/Lactobacillus): Atrazine degradation
Organism: Ligilactobacillus murinus
4 reactions and 3 genes.
The model file names no subsystems; reactions are grouped by the subsystem or pathway that their identifiers have in BiGG, VMH, KEGG or MetaCyc, so a group may be only a fragment of its pathway.

reaction | equation | compartment | EC | gene rule | PMID
rxn04779_c: rxn04779 | H2O + H+ + Cyromazine <-> NH3 + N-Cyclopropylammeline | cytosol | 3.5.4.- | 1622_._15_._peg_._1198 | -
rxn04780_c: rxn04780 | H2O + H+ + N-Cyclopropylammeline <-> NH3 + N-Cyclopropylammelide | cytosol | 3.5.4.- | 1622_._15_._peg_._1198 | -
rxn04781_c: rxn04781 | H2O + H+ + N-Cyclopropylammelide <-> Cyanuric acid + Cyclopropylamine | cytosol | 3.5.4.- | 1622_._15_._peg_._1198 | -
rxn03849_c: biuret amidohydrolase | H2O + Biuret <-> NH3 + Allophanate | cytosol | 3.5.1.84 | 1622_._15_._peg_._1184 or 1622_._15_._peg_._205 | -

Genes: 1622_._15_._peg_._1198, 1622_._15_._peg_._1184, 1622_._15_._peg_._205